SRR9274659.asm1 (Gibbons-Lab/2021_microbiome_course_data): Aromatic Compound degradation
Organism: an organism or community that the file does not name
5 reactions and 3 genes.
The model file names no subsystems; reactions are grouped by the subsystem or pathway that their identifiers have in BiGG, VMH, KEGG or MetaCyc, so a group may be only a fragment of its pathway.

- ATP + Benzoate + Coenzyme A + 4 H+ → AMP + Benzoyl-CoA + Diphosphate in the cytosol. Benzoate CoA ligase (EC 6.2.1.25), encoded by k141_17_433.
- Coenzyme A + 4 H+ + O-Succinylbenzoyl-CoA ⇌ Benzoyl-CoA + Succinyl-CoA in the cytosol. Benzoylsuccinyl-CoA thiolase, no gene assigned.
- 4-Hydroxybenzoate + Succinyl-CoA ⇌ 4 hydroxybenoyl CoA + Succinate in the cytosol. Succinyl:4-hydroxybenzoate CoA transferase, no gene assigned.
- 4-Hydroxybenzoate + ATP + Coenzyme A → 4 hydroxybenoyl CoA + AMP + Diphosphate in the cytosol. 4-hydroxybenzoate--coenzyme A ligase (EC 6.2.1.27), encoded by k141_17_433.
- (Hydroxymethylphenyl)succinyl-CoA + Nicotinamide adenine dinucleotide ⇌ H+ + Nicotinamide adenine dinucleotide - reduced + O-Succinylbenzoyl-CoA in the cytosol. 2-[hydroxy(phenyl)methyl]-succinyl-CoA dehydrogenase, encoded by k141_17_24 and k141_21_119.

Genes: k141_17_433, k141_17_24, k141_21_119